Pyruvate metabolism in an organism or community that the file does not name
Subsystem of Model Exported from COBRA Toolbox (emilpaulitz/PCM), a genome-scale metabolic model of an organism or community that the file does not name. It holds 22 reactions and 8 genes.

- Succinate + Quinone + 0.44804 prot_standard → 2 H+, proton + Hydroquinone + Fumarate in the chloroplast. succinate:quinone oxidoreductase (EC 1.3.5.1), no gene assigned. KEGG R02164; MetaNetX MNXR107340. Imported from aragem model, gpr from Uniprot
- 2 Pyruvate + H+, proton + 1.04384 prot_G00695 → 2-Acetolactate + CO2, carbon dioxide in the chloroplast. pyruvate:pyruvate acetaldehydetransferase (decarboxylating); (EC 2.2.1.6), encoded by ATAre_6_3G43890. Rhea 25249, 25250; KEGG R00006; MetaNetX MNXR146819.
- NADH + [FA0705] CoA 2:0 [Acetyl coenzyme A] + H+, proton + 0.44804 prot_standard → Acetaldehyde + CoA + NAD+ in the chloroplast. acetaldehyde:NAD+ oxidoreductase (CoA-acetylating) (reversible) (EC 1.2.1.10), no gene assigned. Rhea 23288, 23289; KEGG R00228; MetaNetX MNXR190509. Imported from aragem model, gpr from Uniprot
- Acetaldehyde + CoA + NAD+ + 0.44804 prot_standard → NADH + [FA0705] CoA 2:0 [Acetyl coenzyme A] + H+, proton in the chloroplast. acetaldehyde:NAD+ oxidoreductase (CoA-acetylating) (EC 1.2.1.10), no gene assigned. Rhea 23288, 23289; KEGG R00228; MetaNetX MNXR190509. Imported from aragem model, gpr from Uniprot
- H2O, water + [FA0705] CoA 2:0 [Acetyl coenzyme A] + 3-Methyl-2-oxobutanoate + 0.0352951 prot_G00395 → H+, proton + alpha-Isopropylmalate + CoA in the chloroplast. acetyl-CoA:3-methyl-2-oxobutanoate C-acetyltransferase (thioester-hydrolysing, carboxymethyl-forming); (EC 2.3.3.13), encoded by ATAre_6_1G27050. Rhea 21524, 21525; KEGG R01213; MetaNetX MNXR188277.
- NADPH + Oxaloacetate + H+, proton + 0.00736568 prot_G01365 → NADP+ + Malate in the chloroplast. (S)-malate:NADP+ oxidoreductase (reversible) (EC 1.1.1.82), encoded by ATAre_6_5G56490. Rhea 10824, 10825; KEGG R00343; MetaNetX MNXR101444.
- Malate + NAD+ + 0.44804 prot_standard → NADH + Pyruvate + CO2, carbon dioxide in the chloroplast. (S)-malate:NAD+ oxidoreductase (decarboxylating) (EC 1.1.1.38, 1.1.1.39), no gene assigned. Rhea 12653, 12654; KEGG R00214; MetaNetX MNXR101446. Imported from aragem model, gpr from Uniprot
- H2O, water + Adenosine 5-triphosphate + Pyruvate + 0.44804 prot_standard → Adenosine 5-monophosphate + Orthophosphate + Phosphoenolpyruvate + 2 H+, proton in the chloroplast. ATP:pyruvate,water phosphotransferase (EC 2.7.9.2), no gene assigned. Rhea 11364, 11365; KEGG R00199; MetaNetX MNXR103140. Evidence and GPR from Uniprot or BRENDA
- Orthophosphate + Oxaloacetate + H+, proton + 0.44804 prot_standard → H2O, water + Phosphoenolpyruvate + CO2, carbon dioxide in the chloroplast. phosphate:oxaloacetate carboxy-lyase (adding phosphate;phosphoenolpyruvate-forming) (EC 4.1.1.31), no gene assigned. KEGG R00345; MetaNetX MNXR103096. Imported from aragem model, gpr from Uniprot
- H2O, water + Methylglyoxal + NAD+ + 0.44804 prot_standard → NADH + Pyruvate + 2 H+, proton in the chloroplast. pyruvaldehyde:NAD+ oxidoreductase; (EC 1.2.1.22, 1.2.1.23), no gene assigned. Rhea 52004, 52005; KEGG R00203; MetaNetX MNXR106430. Evidence and GPR from Uniprot or BRENDA
- Adenosine 5-triphosphate + Pyruvate + Bicarbonate + 0.44804 prot_standard → Adenosine 5-diphosphate + Orthophosphate + Oxaloacetate + H+, proton in the chloroplast. pyruvate:carbon-dioxide ligase (ADP-forming) (EC 6.4.1.1), no gene assigned. Rhea 20844, 20845; KEGG R00344; MetaNetX MNXR102391. Evidence and GPR from Uniprot or BRENDA
- Glutathione + H+, proton + Methylglyoxal + 0.00597787 prot_Q8W593 → (R)-S-Lactoylglutathione in the chloroplast. (R)-S-Lactoylglutathione methylglyoxal-lyase (isomerizing) (reversible) (EC 4.4.1.5), encoded by At1g67280. Rhea 19069, 19070; KEGG R02530; MetaNetX MNXR100355.
- (R)-S-Lactoylglutathione + 0.153322 prot_Q8W593 → Glutathione + H+, proton + Methylglyoxal in the chloroplast. (R)-S-Lactoylglutathione methylglyoxal-lyase (isomerizing) (EC 4.4.1.5), encoded by At1g67280. Rhea 19069, 19070; KEGG R02530; MetaNetX MNXR100355.
- H2O, water + NADP+ + Methylglyoxal + 0.44804 prot_standard → NADPH + Pyruvate + 2 H+, proton in the chloroplast. 2-oxopropanal:NADP+ oxidoreductase (EC 1.2.1.49), no gene assigned. KEGG R00205; MetaNetX MNXR95787. Evidence and GPR from Uniprot or BRENDA
- H2O, water + Acetaldehyde + NAD+ + 0.0696447 prot_Q8W033 → Acetate + NADH + 2 H+, proton in the chloroplast. acetaldehyde:NAD+ oxidoreductase (EC 1.2.1.3, 1.2.1.5), encoded by At4g34240. Rhea 25294, 25295; KEGG R00710; MetaNetX MNXR95749. Imported from aragem model, gpr from Uniprot
- H2O, water + NADP+ + Acetaldehyde + 0.44804 prot_standard → Acetate + NADPH + 2 H+, proton in the chloroplast. acetaldehyde:NADP+ oxidoreductase (EC 1.2.1.4, 1.2.1.5), no gene assigned. Rhea 25298, 25299; KEGG R00711; MetaNetX MNXR95750. Imported from aragem model, gpr from Uniprot
- H2O, water + Fumarate + 0.44804 prot_standard → Malate in the chloroplast. (S)-malate hydro-lyase (fumarate-forming) (reversible) (EC 4.2.1.2), no gene assigned. Rhea 12460, 12461; KEGG R01082; MetaNetX MNXR99705. Imported from aragem model, gpr from Uniprot
- NADP+ + Malate + 0.00736568 prot_G01365 → NADPH + Oxaloacetate + H+, proton in the chloroplast. (S)-malate:NADP+ oxidoreductase (EC 1.1.1.82), encoded by ATAre_6_5G56490. Rhea 10824, 10825; KEGG R00343; MetaNetX MNXR101444.
- Malate + 0.44804 prot_standard → H2O, water + Fumarate in the chloroplast. (S)-malate hydro-lyase (fumarate-forming) (EC 4.2.1.2), no gene assigned. Rhea 12460, 12461; KEGG R01082; MetaNetX MNXR99705. Imported from aragem model, gpr from Uniprot
- H2O, water + [FA0705] CoA 2:0 [Acetyl coenzyme A] + 3-Methyl-2-oxobutanoate + 0.0350235 prot_G00081 → H+, proton + alpha-Isopropylmalate + CoA in the chloroplast. acetyl-CoA:3-methyl-2-oxobutanoate C-acetyltransferase (thioester-hydrolysing, carboxymethyl-forming); (EC 2.3.3.13), encoded by ATAre_6_1G65720. Rhea 21524, 21525; KEGG R01213; MetaNetX MNXR188277.
- H2O, water + [FA0705] CoA 2:0 [Acetyl coenzyme A] + 3-Methyl-2-oxobutanoate + 0.0283117 prot_G01532 → H+, proton + alpha-Isopropylmalate + CoA in the chloroplast. acetyl-CoA:3-methyl-2-oxobutanoate C-acetyltransferase (thioester-hydrolysing, carboxymethyl-forming); (EC 2.3.3.13), encoded by ATAre_6_5G29710. Rhea 21524, 21525; KEGG R01213; MetaNetX MNXR188277.
- H2O, water + [FA0705] CoA 2:0 [Acetyl coenzyme A] + 3-Methyl-2-oxobutanoate + 0.0284173 prot_G01466 → H+, proton + alpha-Isopropylmalate + CoA in the chloroplast. acetyl-CoA:3-methyl-2-oxobutanoate C-acetyltransferase (thioester-hydrolysing, carboxymethyl-forming); (EC 2.3.3.13), encoded by ATAre_6_5G29720. Rhea 21524, 21525; KEGG R01213; MetaNetX MNXR188277.

Genes: ATAre_6_3G43890, ATAre_6_5G56490, At4g34240, ATAre_6_1G27050, ATAre_6_1G65720, ATAre_6_5G29710, ATAre_6_5G29720, At1g67280